Pathway: Arginine biosynthesis - Agrobacterium sp. CGMCC 11546
KEGG pathway agrc00220
Organism: Agrobacterium sp. CGMCC 11546 (Prokaryotes > Bacteria > Alphaproteobacteria > Agrobacterium)
Genes are placed on KEGG's reference pathway by orthology. The organism may not use every step.
Only part of this genome's gene assignments is listed here.
Class: Metabolism > Amino acid metabolism

## Ornithine biosynthesis, glutamate => ornithine (module M00028, complete in this genome)
Step 1: L-Glutamate => N-Acetyl-L-glutamate. Reaction R00259.
Step 2: N-Acetyl-L-glutamate => N-Acetyl-L-glutamate 5-phosphate. ATP + N-Acetyl-L-glutamate <=> ADP + N-Acetyl-L-glutamate 5-phosphate (R02649, EC 2.7.2.8). Catalysed by acetylglutamate kinase: argB (GSF67_00280).
Step 3: N-Acetyl-L-glutamate 5-phosphate => N-Acetyl-L-glutamate 5-semialdehyde. N-Acetyl-L-glutamate 5-semialdehyde + Orthophosphate + NADP+ <=> N-Acetyl-L-glutamate 5-phosphate + NADPH + H+ (R03443, EC 1.2.1.38). Catalysed by N-acetyl-gamma-glutamyl-phosphate reductase: argC (GSF67_04875).
Step 4: N-Acetyl-L-glutamate 5-semialdehyde => N-Acetylornithine. Reaction R02283.
Step 5: N-Acetylornithine => L-Ornithine. N-Acetylornithine + H2O <=> Acetate + L-Ornithine (R00669, EC 3.5.1.16). Catalysed by acetylornithine deacetylase: argE (GSF67_22135).

## Arginine biosynthesis, ornithine => arginine (module M00844, complete in this genome)
Step 1: Carbamoyl phosphate + L-Ornithine => L-Citrulline. Carbamoyl phosphate + L-Ornithine <=> Orthophosphate + L-Citrulline (R01398, EC 2.1.3.3). Catalysed by ornithine carbamoyltransferase: argF (GSF67_00530).
Step 2: L-Citrulline + L-Aspartate => N-(L-Arginino)succinate. ATP + L-Citrulline + L-Aspartate <=> AMP + Diphosphate + N-(L-Arginino)succinate (R01954, EC 6.3.4.5). Catalysed by argininosuccinate synthase: GSF67_12960.
Step 3: N-(L-Arginino)succinate => L-Arginine + Fumarate. N-(L-Arginino)succinate <=> Fumarate + L-Arginine (R01086, EC 4.3.2.1). Catalysed by argininosuccinate lyase: argH (GSF67_16340), argH (GSF67_21125).

## Ornithine-ammonia cycle (module M00978, partly present)
Step 1: Ammonia => L-Glutamine. ATP + L-Glutamate + Ammonia <=> ADP + Orthophosphate + L-Glutamine (R00253, EC 6.3.1.2). Catalysed by glutamine synthetase: GSF67_11665.
Step 2: L-Glutamine => Carbamoyl phosphate. 2 ATP + L-Glutamine + HCO3- + H2O <=> 2 ADP + Orthophosphate + L-Glutamate + Carbamoyl phosphate (R00575, EC 6.3.5.5). Catalysed by carbamoyl-phosphate synthase large subunit: carB (GSF67_10375); carbamoyl-phosphate synthase small subunit: carA (GSF67_10340).
Step 3: Carbamoyl phosphate => L-Citrulline. Reaction R01398 (argF), as in step 1 of module M00844.
Step 4: L-Citrulline => N-(L-Arginino)succinate. Reaction R01954 (GSF67_12960), as in step 2 of module M00844.
Step 5: N-(L-Arginino)succinate => L-Arginine. Reaction R01086 (argH), as in step 3 of module M00844.
Step 6: L-Arginine => CO2 + Ammonia. Reaction R13308.

## Further reactions
  N-Acetyl-L-citrulline => L-Citrulline. N-Acetyl-L-citrulline + H2O <=> Acetate + L-Citrulline (R09107, EC 3.5.1.16). Catalysed by acetylornithine deacetylase: argE.
  L-Arginine => L-Ornithine + Urea. L-Arginine + H2O <=> L-Ornithine + Urea (R00551, EC 3.5.3.1). Catalysed by arginase: rocF (GSF67_19240).
  L-Glutamate <=> Ammonia. L-Glutamate + NAD+ + H2O <=> 2-Oxoglutarate + Ammonia + NADH + H+ (R00243, EC 1.4.1.2). Catalysed by glutamate dehydrogenase: GSF67_13455.
  L-Glutamine => Ammonia. L-Glutamine + H2O <=> L-Glutamate + Ammonia (R00256, EC 3.5.1.2, 6.3.5.5). Catalysed by glutaminase: GSF67_08755; carbamoyl-phosphate synthase large subunit: carB; carbamoyl-phosphate synthase small subunit: carA; phosphoribosylformylglycinamidine synthase subunit PurQ / glutaminase: purQ (GSF67_08685).
  Urea => Ammonia + HCO3-. Urea + 2 H2O <=> HCO3- + 2 Ammonia (R13420, EC 3.5.1.5). Catalysed by urease subunit alpha: ureC (GSF67_11590); urease subunit beta: GSF67_11610.
  2-Oxoglutarate => L-Glutamate. L-Aspartate + 2-Oxoglutarate <=> Oxaloacetate + L-Glutamate (R00355, EC 2.6.1.1). Catalysed by aspartate aminotransferase: GSF67_17955.

## Modules complete in this genome
  Ornithine biosynthesis, glutamate => ornithine (M00028)
  Arginine biosynthesis, ornithine => arginine (M00844)
